Glycolysis / Gluconeogenesis in Piscirickettsia salmonis LF-89 = ATCC VR-1361
Subsystem of KBase model GCF_000300295.4, a genome-scale metabolic model of Piscirickettsia salmonis LF-89 = ATCC VR-1361. It holds 14 reactions and 12 genes.
The model file names no subsystems; reactions are grouped by the subsystem or pathway that their identifiers have in BiGG, VMH, KEGG or MetaCyc, so a group may be only a fragment of its pathway.

- ATP + Pyruvate ⇌ ADP + Phosphoenolpyruvate + H+ in the cytosol. ATP:pyruvate 2-O-phosphotransferase (EC 2.7.1.40), encoded by PSLF89_RS20410. KEGG R00200.
- 2-Phospho-D-glycerate ⇌ H2O + Phosphoenolpyruvate in the cytosol. 2-phospho-D-glycerate hydro-lyase (phosphoenolpyruvate-forming) (EC 4.2.1.11), encoded by PSLF89_RS25045. KEGG R00658.
- NAD + Phosphate + Glyceraldehyde3-phosphate ⇌ NADH + H+ + 1,3-Bisphospho-D-glycerate in the cytosol. D-Glyceraldehyde-3-phosphate:NAD+ oxidoreductase(phosphorylating) (EC 1.2.1.12, 1.2.1.59), encoded by PSLF89_RS20400. KEGG R01061.
- ATP + 3-Phosphoglycerate ⇌ ADP + 1,3-Bisphospho-D-glycerate in the cytosol. ATP:3-phospho-D-glycerate 1-phosphotransferase (EC 2.7.2.3), encoded by PSLF89_RS20405. KEGG R01512.
- Glyceraldehyde3-phosphate ⇌ Glycerone-phosphate in the cytosol. D-glyceraldehyde-3-phosphate aldose-ketose-isomerase (EC 5.3.1.1), encoded by PSLF89_RS32575. KEGG R01015.
- ATP + beta-D-Glucose ⇌ ADP + H+ + beta-D-Glucose 6-phosphate in the cytosol. ATP:beta-D-glucose 6-phosphotransferase (EC 2.7.1.1, 2.7.1.2), encoded by PSLF89_RS19690. KEGG R01600.
- beta-D-Glucose 6-phosphate ⇌ D-fructose-6-phosphate in the cytosol. beta-D-Glucose 6-phosphate ketol-isomerase (EC 5.3.1.9), encoded by PSLF89_RS21030. KEGG R03321.
- D-glucose-6-phosphate ⇌ beta-D-Glucose 6-phosphate in the cytosol. alpha-D-Glucose 6-phosphate ketol-isomerase (EC 5.1.3.15, 5.3.1.9), encoded by PSLF89_RS21030. KEGG R02739.
- 2-Phospho-D-glycerate ⇌ 3-Phosphoglycerate in the cytosol. 2-Phospho-D-glycerate 2,3-phosphomutase (EC 5.4.2.1, 5.4.2.11, 5.4.2.12), encoded by PSLF89_RS33565. KEGG R01518.
- ATP + CoA + Acetate ⇌ PPi + AMP + Acetyl-CoA + H+ in the cytosol. Acetate:CoA ligase (AMP-forming) (EC 6.2.1.1), encoded by PSLF89_RS27530. KEGG R00235.
- Acetyl-CoA + Dihydrolipoamide ⇌ CoA + S-Acetyldihydrolipoamide in the cytosol. acetyl-CoA:enzyme N6-(dihydrolipoyl)lysine S-acetyltransferase (EC 2.3.1.12), encoded by PSLF89_RS14710. KEGG R02569.
- Lipoamide + 2-Hydroxyethyl-ThPP ⇌ TPP + S-Acetyldihydrolipoamide in the cytosol. 2-(alpha-Hydroxyethyl)thiamine diphosphate:lipoamide (EC 1.2.4.1), encoded by PSLF89_RS14040. KEGG R03270.
- Pyruvate + TPP + H+ → CO2 + 2-Hydroxyethyl-ThPP in the cytosol. pyruvate:thiamin diphosphate acetaldehydetransferase (decarboxylating) (EC 1.2.4.1, 2.2.1.6, 4.1.1.1), encoded by PSLF89_RS14040. KEGG R00014.
- Glucose-1-phosphate ⇌ D-glucose-6-phosphate in the cytosol. alpha-D-Glucose 1-phosphate 1,6-phosphomutase (EC 5.4.2.2, 5.4.2.5), encoded by PSLF89_RS32775. KEGG R08639.